Pathway: Biosynthesis of cofactors - Streptococcus vestibularis
KEGG pathway svb01240
Organism: Streptococcus vestibularis (Prokaryotes > Bacteria > Bacilli > Streptococcus)
Derived from the reference map by orthology, which does not show that the pathway is active here.
Class: Pathway map

Pyrimidine ribonucleotide biosynthesis, UMP => UDP/UTP,CDP/CTP (module M00052, complete in this genome):
(1) UMP <=> UDP. ATP + UMP <=> ADP + UDP (R00158, EC 2.7.4.22). Catalysed by uridylate kinase: pyrH (NCTC12167_00479).
(2) UDP <=> UTP. ATP + UDP <=> ADP + UTP (R00156, EC 2.7.4.6). Catalysed by nucleoside-diphosphate kinase: ndk (NCTC12167_00901).
(3) UTP => CTP. ATP + UTP + Ammonia <=> ADP + Orthophosphate + CTP (R00571, EC 6.3.4.2). Catalysed by CTP synthase: pyrG (NCTC12167_00180). Alternatively: ATP + UTP + L-Glutamine + H2O <=> ADP + Orthophosphate + CTP + L-Glutamate (R00573, EC 6.3.4.2). Catalysed by CTP synthase: pyrG.
(4) CTP <=> CDP. ATP + CDP <=> ADP + CTP (R00570, EC 2.7.4.6). Catalysed by nucleoside-diphosphate kinase: ndk.

Coenzyme A biosynthesis, pantothenate => CoA (module M00120, complete in this genome):
(1) Pantothenate => D-4'-Phosphopantothenate. ATP + Pantothenate <=> ADP + D-4'-Phosphopantothenate (R03018, EC 2.7.1.33). Catalysed by type I pantothenate kinase: coaA (NCTC12167_00817).
(2) D-4'-Phosphopantothenate => (R)-4'-Phosphopantothenoyl-L-cysteine. CTP + D-4'-Phosphopantothenate + L-Cysteine <=> CMP + Diphosphate + (R)-4'-Phosphopantothenoyl-L-cysteine (R04231, EC 6.3.2.5). Catalysed by phosphopantothenate---cysteine ligase (CTP): dfp2 (NCTC12167_00812).
(3) (R)-4'-Phosphopantothenoyl-L-cysteine => Pantetheine 4'-phosphate. (R)-4'-Phosphopantothenoyl-L-cysteine <=> Pantetheine 4'-phosphate + CO2 (R03269, EC 4.1.1.36). Catalysed by phosphopantothenoylcysteine decarboxylase: dfp1 (NCTC12167_00811).
(4) Pantetheine 4'-phosphate => Dephospho-CoA. ATP + Pantetheine 4'-phosphate <=> Diphosphate + Dephospho-CoA (R03035, EC 2.7.7.3). Catalysed by pantetheine-phosphate adenylyltransferase: coaD (NCTC12167_01599).
(5) Dephospho-CoA => CoA. ATP + Dephospho-CoA <=> ADP + CoA (R00130, EC 2.7.1.24). Catalysed by dephospho-CoA kinase: coaE (NCTC12167_00655).

Adenine ribonucleotide biosynthesis, IMP => ADP,ATP (module M00049, complete in this genome):
(1) IMP => N6-(1,2-Dicarboxyethyl)-AMP. GTP + IMP + L-Aspartate <=> GDP + Orthophosphate + N6-(1,2-Dicarboxyethyl)-AMP (R01135, EC 6.3.4.4). Catalysed by adenylosuccinate synthase: purA (NCTC12167_01873).
(2) N6-(1,2-Dicarboxyethyl)-AMP => AMP. N6-(1,2-Dicarboxyethyl)-AMP <=> Fumarate + AMP (R01083, EC 4.3.2.2). Catalysed by adenylosuccinate lyase: purB (NCTC12167_00064).
(3) AMP => ADP. ATP + AMP <=> 2 ADP (R00127, EC 2.7.4.3). Catalysed by adenylate kinase: adk (NCTC12167_01846).
(4) ADP => ATP. ATP + NDP <=> ADP + Nucleoside triphosphate (R00331, EC 2.7.4.6). Catalysed by nucleoside-diphosphate kinase: ndk.

C1-unit interconversion, prokaryotes (module M00140, complete in this genome):
(1) Tetrahydrofolate => 5,10-Methylenetetrahydrofolate. 5,10-Methylenetetrahydrofolate + Glycine + H2O <=> Tetrahydrofolate + L-Serine (R00945, EC 2.1.2.1). Catalysed by glycine hydroxymethyltransferase: glyA (NCTC12167_00795).
(2) 5,10-Methylenetetrahydrofolate <=> 5,10-Methenyltetrahydrofolate. 5,10-Methylenetetrahydrofolate + NADP+ <=> 5,10-Methenyltetrahydrofolate + NADPH (R01220, EC 1.5.1.5). Catalysed by methylenetetrahydrofolate dehydrogenase (NADP+) / methenyltetrahydrofolate cyclohydrolase: folD (NCTC12167_00644).
(3) 5,10-Methenyltetrahydrofolate <=> 10-Formyltetrahydrofolate. 5,10-Methenyltetrahydrofolate + H2O <=> 10-Formyltetrahydrofolate + H+ (R01655, EC 3.5.4.9). Catalysed by methylenetetrahydrofolate dehydrogenase (NADP+) / methenyltetrahydrofolate cyclohydrolase: folD.
(4) 10-Formyltetrahydrofolate => Tetrahydrofolate. Tetrahydrofolate + Formate + ATP <=> ADP + Orthophosphate + 10-Formyltetrahydrofolate (R00943, EC 6.3.4.3). Catalysed by formate--tetrahydrofolate ligase: fhs (NCTC12167_00813).

De novo pyrimidine biosynthesis, glutamine (+ PRPP) => UMP (module M00051, partly present):
(1) L-Glutamine => Carbamoyl phosphate. 2 ATP + L-Glutamine + HCO3- + H2O <=> 2 ADP + Orthophosphate + L-Glutamate + Carbamoyl phosphate (R00575, EC 6.3.5.5). Catalysed by carbamoyl-phosphate synthase large subunit: carB (NCTC12167_00566); carbamoyl-phosphate synthase small subunit: carA (NCTC12167_00565).
(2) Carbamoyl phosphate => N-Carbamoyl-L-aspartate. Carbamoyl phosphate + L-Aspartate <=> Orthophosphate + N-Carbamoyl-L-aspartate (R01397, EC 2.1.3.2). Catalysed by aspartate carbamoyltransferase catalytic subunit: pyrB (NCTC12167_00564).
(3) N-Carbamoyl-L-aspartate => (S)-Dihydroorotate. (S)-Dihydroorotate + H2O <=> N-Carbamoyl-L-aspartate (R01993, EC 3.5.2.3). Catalysed by dihydroorotase: pyrC (NCTC12167_01002).
(4) (S)-Dihydroorotate => Orotate. (S)-Dihydroorotate + Fumarate <=> Orotate + Succinate (R01867, EC 1.3.98.1). Catalysed by dihydroorotate dehydrogenase (fumarate): pyrDa (NCTC12167_01130). Alternatively: (S)-Dihydroorotate + NAD+ <=> Orotate + H+ + NADH (R01869, EC 1.3.1.14). Catalysed by dihydroorotate dehydrogenase (NAD+) catalytic subunit: pyrD (NCTC12167_00949).
(5) Orotate + 5-Phospho-alpha-D-ribose 1-diphosphate => Orotidine 5'-phosphate. Orotidine 5'-phosphate + Diphosphate <=> Orotate + 5-Phospho-alpha-D-ribose 1-diphosphate (R01870, EC 2.4.2.10). Catalysed by orotate phosphoribosyltransferase: pyrE (NCTC12167_00951).
(6) Orotidine 5'-phosphate => UMP. Orotidine 5'-phosphate <=> UMP + CO2 (R00965, EC 4.1.1.23). Catalysed by orotidine-5'-phosphate decarboxylase: pyrF (NCTC12167_00950).

Pimeloyl-ACP biosynthesis, BioC-BioH pathway, malonyl-ACP => pimeloyl-ACP (module M00572, partly present):
(1) Malonyl-[acyl-carrier protein] => Malonyl-[acp] methyl ester. Reaction R09543. No gene is listed for this step.
(2) Malonyl-[acp] methyl ester => 3-Ketoglutaryl-[acp] methyl ester. Malonyl-[acp] methyl ester + Malonyl-[acyl-carrier protein] <=> 3-Ketoglutaryl-[acp] methyl ester + CO2 + Acyl-carrier protein (R10115, EC 2.3.1.179). Catalysed by 3-oxoacyl-[acyl-carrier-protein] synthase II: fabF (NCTC12167_00423).
(3) 3-Ketoglutaryl-[acp] methyl ester => 3-Hydroxyglutaryl-[acp] methyl ester. 3-Ketoglutaryl-[acp] methyl ester + NADPH + H+ <=> 3-Hydroxyglutaryl-[acp] methyl ester + NADP+ (R10116, EC 1.1.1.100). Catalysed by 3-oxoacyl-[acyl-carrier protein] reductase: fabG2 (NCTC12167_00422).
(4) 3-Hydroxyglutaryl-[acp] methyl ester => Enoylglutaryl-[acp] methyl ester. 3-Hydroxyglutaryl-[acp] methyl ester <=> Enoylglutaryl-[acp] methyl ester + H2O (R10117, EC 4.2.1.59). Catalysed by 3-hydroxyacyl-[acyl-carrier-protein] dehydratase: fabZ (NCTC12167_00425).
(5) Enoylglutaryl-[acp] methyl ester => Glutaryl-[acp] methyl ester. Reaction R10118. No gene is listed for this step.
(6) Glutaryl-[acp] methyl ester => 3-Ketopimeloyl-[acp] methyl ester. Glutaryl-[acp] methyl ester + Malonyl-[acyl-carrier protein] <=> 3-Ketopimeloyl-[acp] methyl ester + CO2 + Acyl-carrier protein (R10119, EC 2.3.1.179). Catalysed by 3-oxoacyl-[acyl-carrier-protein] synthase II: fabF.
(7) 3-Ketopimeloyl-[acp] methyl ester => 3-Hydroxypimeloyl-[acp] methyl ester. 3-Ketopimeloyl-[acp] methyl ester + NADPH + H+ <=> 3-Hydroxypimeloyl-[acp] methyl ester + NADP+ (R10120, EC 1.1.1.100). Catalysed by 3-oxoacyl-[acyl-carrier protein] reductase: fabG2.
(8) 3-Hydroxypimeloyl-[acp] methyl ester => Enoylpimeloyl-[acp] methyl ester. 3-Hydroxypimeloyl-[acp] methyl ester <=> Enoylpimeloyl-[acp] methyl ester + H2O (R10121, EC 4.2.1.59). Catalysed by 3-hydroxyacyl-[acyl-carrier-protein] dehydratase: fabZ.
(9) Enoylpimeloyl-[acp] methyl ester => Pimeloyl-[acyl-carrier protein] methyl ester. Reaction R10122. No gene is listed for this step.
(10) Pimeloyl-[acyl-carrier protein] methyl ester => Pimeloyl-[acyl-carrier protein]. Reaction R09725. No gene is listed for this step.

Glutathione biosynthesis, glutamate => glutathione (module M00118, partly present):
(1) L-Glutamate => gamma-L-Glutamyl-L-cysteine. ATP + L-Glutamate + L-Cysteine <=> ADP + Orthophosphate + gamma-L-Glutamyl-L-cysteine (R00894, EC 6.3.2.2). Catalysed by glutamate---cysteine ligase: gshA (NCTC12167_01355).
(2) gamma-L-Glutamyl-L-cysteine => Glutathione. ATP + gamma-L-Glutamyl-L-cysteine + Glycine <=> ADP + Orthophosphate + Glutathione (R00497, EC 6.3.2.3). Catalysed by glutamate---cysteine ligase / glutathione synthase: gshA.

Further reactions:
L-Glutamate => L-Glutamyl-tRNA(Glu). tRNA(Glu) + L-Glutamate + ATP <=> L-Glutamyl-tRNA(Glu) + Diphosphate + AMP (R05578, EC 6.1.1.24). Catalysed by nondiscriminating glutamyl-tRNA synthetase: gltX (NCTC12167_01758).
5-Amino-6-(5'-phospho-D-ribitylamino)uracil => 5-Amino-6-(1-D-ribitylamino)uracil. 5-Amino-6-(5'-phospho-D-ribitylamino)uracil + H2O <=> 5-Amino-6-(1-D-ribitylamino)uracil + Orthophosphate (R07280, EC 3.1.3.104). Catalysed by 5-amino-6-(5-phospho-D-ribitylamino)uracil phosphatase: yidA_1 (NCTC12167_00362).
Riboflavin => FMN. ATP + Riboflavin <=> ADP + FMN (R00549, EC 2.7.1.26). Catalysed by riboflavin kinase / FMN adenylyltransferase: ribC (NCTC12167_00965).
FMN => FAD. ATP + FMN <=> Diphosphate + FAD (R00161, EC 2.7.7.2). Catalysed by riboflavin kinase / FMN adenylyltransferase: ribC.
Adenylyl-[sulfur-carrier protein] => Thiocarboxy-[sulfur-carrier protein]. [Enzyme]-S-sulfanylcysteine + Adenylyl-[sulfur-carrier protein] + Reduced acceptor <=> AMP + Thiocarboxy-[sulfur-carrier protein] + [Enzyme]-cysteine + Acceptor (R07461, EC 2.8.1.4). Catalysed by tRNA uracil 4-sulfurtransferase: thiI (NCTC12167_00456).
Nicotinate D-ribonucleotide => Deamino-NAD+. ATP + Nicotinate D-ribonucleotide <=> Diphosphate + Deamino-NAD+ (R03005, EC 2.7.7.18). Catalysed by nicotinate-nucleotide adenylyltransferase: nadD (NCTC12167_01564).
Deamino-NAD+ => NAD+. ATP + Deamino-NAD+ + Ammonia <=> AMP + Diphosphate + NAD+ (R00189, EC 6.3.1.5). Catalysed by NAD+ synthase: nadE (NCTC12167_00264).
D-Fructose 6-phosphate => D-Mannose 6-phosphate. D-Mannose 6-phosphate <=> D-Fructose 6-phosphate (R00772, EC 5.3.1.8). Catalysed by mannose-6-phosphate isomerase: pmi (NCTC12167_01281), manA (NCTC12167_01668).
7,8-Dihydroneopterin => 6-(Hydroxymethyl)-7,8-dihydropterin. 7,8-Dihydroneopterin <=> Glycolaldehyde + 6-(Hydroxymethyl)-7,8-dihydropterin (R03504, EC 4.1.2.25). Catalysed by 7,8-dihydroneopterin aldolase/epimerase/oxygenase: folQ (NCTC12167_01468).
6-(Hydroxymethyl)-7,8-dihydropterin => Dihydropteroate. 6-(Hydroxymethyl)-7,8-dihydropterin + 4-Aminobenzoate <=> Dihydropteroate + H2O (R03066, EC 2.5.1.15). Catalysed by dihydropteroate synthase: folP (NCTC12167_01470).
6-Hydroxymethyl-7,8-dihydropterin diphosphate => Dihydropteroate. 6-Hydroxymethyl-7,8-dihydropterin diphosphate + 4-Aminobenzoate <=> Diphosphate + Dihydropteroate (R03067, EC 2.5.1.15). Catalysed by dihydropteroate synthase: folP.
Dihydropteroate => Dihydrofolate. ATP + Dihydropteroate + L-Glutamate <=> ADP + Orthophosphate + Dihydrofolate (R02237, EC 6.3.2.12, 6.3.2.17). Catalysed by dihydrofolate synthase / folylpolyglutamate synthase: folC (NCTC12167_00453), fgs (NCTC12167_01483).
Dihydrofolate <=> Tetrahydrofolate. Tetrahydrofolate + NAD+ <=> Dihydrofolate + NADH + H+ (R00936, EC 1.5.1.3). Catalysed by dihydrofolate reductase: folA (NCTC12167_00611).
Dihydrofolate <=> Tetrahydrofolate. Tetrahydrofolate + NADP+ <=> Dihydrofolate + NADPH + H+ (R00939, EC 1.5.1.3). Catalysed by dihydrofolate reductase: folA.
D-Glucose 1-phosphate => UDP-glucose. UTP + D-Glucose 1-phosphate <=> Diphosphate + UDP-glucose (R00289, EC 2.7.7.9). Catalysed by UTP--glucose-1-phosphate uridylyltransferase: galU (NCTC12167_01772).
2-Oxo-3-hydroxy-4-phosphobutanoate <=> O-Phospho-4-hydroxy-L-threonine. O-Phospho-4-hydroxy-L-threonine + 2-Oxoglutarate <=> 2-Oxo-3-hydroxy-4-phosphobutanoate + L-Glutamate (R05085, EC 2.6.1.52). Catalysed by phosphoserine aminotransferase: serC (NCTC12167_01458).
Thiamine => Thiamin diphosphate. ATP + Thiamine <=> AMP + Thiamin diphosphate (R00619, EC 2.7.6.2). Catalysed by thiamine pyrophosphokinase: thiN (NCTC12167_01728).
L-Valine <=> 3-Methyl-2-oxobutanoic acid. L-Valine + 2-Oxoglutarate <=> 3-Methyl-2-oxobutanoic acid + L-Glutamate (R01214, EC 2.6.1.42). Catalysed by branched-chain amino acid aminotransferase: bcaT (NCTC12167_00622).
D-Ribose 5-phosphate + D-Glyceraldehyde 3-phosphate + L-Glutamine => Pyridoxal phosphate. D-Ribose 5-phosphate + D-Glyceraldehyde 3-phosphate + L-Glutamine <=> Pyridoxal phosphate + L-Glutamate + 3 H2O + Orthophosphate (R10089, EC 4.3.3.6). Catalysed by pyridoxal 5'-phosphate synthase pdxS subunit: pdxS (NCTC12167_01322); pyridoxal 5'-phosphate synthase pdxT subunit: pdxT_1 (NCTC12167_01321).
Chorismate => 4-Amino-4-deoxychorismate. Chorismate + L-Glutamine <=> 4-Amino-4-deoxychorismate + L-Glutamate (R01716, EC 2.6.1.85). Catalysed by para-aminobenzoate synthetase / 4-amino-4-deoxychorismate lyase: pabB (NCTC12167_00805).
4-Amino-4-deoxychorismate => 4-Aminobenzoate. 4-Amino-4-deoxychorismate <=> 4-Aminobenzoate + Pyruvate (R05553, EC 4.1.3.38). Catalysed by para-aminobenzoate synthetase / 4-amino-4-deoxychorismate lyase: pabB.
Phylloquinone => Phylloquinol. Phylloquinone + NADH + H+ <=> Phylloquinol + NAD+ (R03816, EC 1.6.5.2). Catalysed by NAD(P)H dehydrogenase (quinone): qorB (NCTC12167_00913).
GTP => 7,8-Dihydroneopterin 3'-triphosphate. GTP + H2O <=> 7,8-Dihydroneopterin 3'-triphosphate + Formate (R00424, EC 3.5.4.16). Catalysed by GTP cyclohydrolase IA: folE (NCTC12167_01471).
7,8-Dihydroneopterin 3'-triphosphate => 6-Pyruvoyltetrahydropterin. 7,8-Dihydroneopterin 3'-triphosphate <=> 6-Pyruvoyltetrahydropterin + Triphosphate (R04286, EC 4.2.3.12). Catalysed by 6-pyruvoyltetrahydropterin/6-carboxytetrahydropterin synthase: ptpS (NCTC12167_00834).
Menaquinone => Menaquinol. Menaquinone + H+ + NADH <=> Menaquinol + NAD+ (R02964, EC 1.6.5.2). Catalysed by NAD(P)H dehydrogenase (quinone): qorB.
NAD+ => NADP+. ATP + NAD+ <=> ADP + NADP+ (R00104, EC 2.7.1.23). Catalysed by NAD+ kinase: ppnK (NCTC12167_01398).
Dihydrofolate <=> Folate. Dihydrofolate + NAD+ <=> Folate + NADH + H+ (R02235, EC 1.5.1.3). Catalysed by dihydrofolate reductase: folA.
Folate => Tetrahydrofolate. Tetrahydrofolate + 2 NAD+ <=> Folate + 2 NADH + 2 H+ (R00937, EC 1.5.1.3). Catalysed by dihydrofolate reductase: folA.
Tetrahydrofolate <=> THF-L-glutamate. ATP + Tetrahydrofolate + L-Glutamate <=> ADP + Orthophosphate + THF-L-glutamate (R00942, EC 6.3.2.17). Catalysed by dihydrofolate synthase / folylpolyglutamate synthase: folC, fgs.
Folate => Tetrahydrofolate. Tetrahydrofolate + 2 NADP+ <=> Folate + 2 NADPH + 2 H+ (R00940, EC 1.5.1.3). Catalysed by dihydrofolate reductase: folA.
Dihydrofolate <=> Folate. Dihydrofolate + NADP+ <=> Folate + NADPH + H+ (R02236, EC 1.5.1.3). Catalysed by dihydrofolate reductase: folA.
Enzyme N6-(dihydrolipoyl)lysine <=> Enzyme N6-(lipoyl)lysine. Enzyme N6-(dihydrolipoyl)lysine + NAD+ <=> Enzyme N6-(lipoyl)lysine + NADH + H+ (R07618, EC 1.8.1.4). Catalysed by dihydrolipoyl dehydrogenase: lpd (NCTC12167_00997).
Pyridoxal <=> Pyridoxal phosphate. ATP + Pyridoxal <=> ADP + Pyridoxal phosphate (R00174, EC 2.7.1.35). Catalysed by pyridoxine kinase: pdxK_1 (NCTC12167_00153), pdxK_2 (NCTC12167_01222).
L-Methionine => S-Adenosyl-L-methionine. Orthophosphate + Diphosphate + S-Adenosyl-L-methionine <=> ATP + L-Methionine + H2O (R00177, EC 2.5.1.6). Catalysed by S-adenosylmethionine synthetase: metK (NCTC12167_01091).
Nicotinate => Nicotinate D-ribonucleotide. Nicotinate D-ribonucleotide + Diphosphate + ADP + Orthophosphate <=> Nicotinate + 5-Phospho-alpha-D-ribose 1-diphosphate + ATP + H2O + H+ (R01724, EC 6.3.4.21). Catalysed by nicotinate phosphoribosyltransferase: pncB (NCTC12167_00263).
Pyridoxine <=> Pyridoxine phosphate. ATP + Pyridoxine <=> ADP + Pyridoxine phosphate (R01909, EC 2.7.1.35). Catalysed by pyridoxine kinase: pdxK_1, pdxK_2.
L-Cysteine => [Enzyme]-S-sulfanylcysteine. [Enzyme]-cysteine + L-Cysteine <=> [Enzyme]-S-sulfanylcysteine + L-Alanine (R07460, EC 2.8.1.7). Catalysed by cysteine desulfurase: iscS_1 (NCTC12167_00455), iscS_2 (NCTC12167_01402).
Octanoic acid => [Lipoyl-carrier protein E2]-N6-octanoyl-L-lysine. ATP + Octanoic acid + Lipoyl-carrier protein E2 <=> [Lipoyl-carrier protein E2]-N6-octanoyl-L-lysine + AMP + Diphosphate (R12429, EC 6.3.1.20). Catalysed by lipoate---protein ligase: lplA (NCTC12167_00978).
7,8-Dihydrobiopterin => Tetrahydrobiopterin. Tetrahydrobiopterin + NADP+ <=> 7,8-Dihydrobiopterin + NADPH + H+ (R11765, EC 1.5.1.3). Catalysed by dihydrofolate reductase: folA.
THF-polyglutamate <=> THF-polyglutamate. ATP + THF-polyglutamate(n) + L-Glutamate <=> ADP + Orthophosphate + THF-polyglutamate(n+1) (R04241, EC 6.3.2.17). Catalysed by dihydrofolate synthase / folylpolyglutamate synthase: folC, fgs.

Other genes on the map:
folK (NCTC12167_01467): hydroxymethylpterin pyrophosphokinase [K00950; EC 2.7.6.3]

Modules complete in this genome:
Adenine ribonucleotide biosynthesis, IMP => ADP,ATP (M00049)
Pyrimidine ribonucleotide biosynthesis, UMP => UDP/UTP,CDP/CTP (M00052)
C1-unit interconversion, prokaryotes (M00140)
Coenzyme A biosynthesis, pantothenate => CoA (M00120)
Pyridoxal phosphate biosynthesis, R5P + glyceraldehyde-3P + glutamine => pyridoxal-P (M00916)
